gimme_output (diCenzo-GC/Tn-Core): Alanine, aspartate and glutamate metabolism
Organism: an organism or community that the file does not name
14 reactions and 29 genes.
The model file names no subsystems; reactions are grouped by the subsystem or pathway that their identifiers have in BiGG, VMH, KEGG or MetaCyc, so a group may be only a fragment of its pathway.

reaction | equation | compartment | EC | gene rule | PMID
rxn00503_c0: L-1-Pyrroline-5-carboxylate:NAD+ oxidoreductase | 2 H2O + NAD + 1-Pyrroline-5-carboxylate <=> H+ + NADH + L-Glutamate | cytosol | 1.5.1.12 | smc02181 | -
rxn00187_c0: L-Glutamate:ammonia ligase (ADP-forming) | ATP + L-Glutamate + NH3 => H+ + ADP + Phosphate + L-Glutamine | cytosol | 6.3.1.2 | smc00948 or smb20745 or smc00762 or smc01594 or smc02352 | - Closed in the default model.
rxn00555_c0: L-Glutamine:D-fructose-6-phosphate aminotransferase (hexose | D-fructose-6-phosphate + L-Glutamine <=> L-Glutamate + D-Glucosamine phosphate | cytosol | 2.6.1.16 | sma0878 or smc00231 | -
rxn00260_c0: L-Aspartate:2-oxoglutarate aminotransferase | L-Aspartate + 2-Oxoglutarate <=> Oxaloacetate + L-Glutamate | cytosol | 2.6.1.1 | smc04326 or smc01578 or smc00294 or smc00387 or smc02262 or smb20039 or smc01969 or smc04386 | -
rxn00085_c0: L-Glutamate:NADP+ oxidoreductase (transaminating) | NADP + 2 L-Glutamate <=> H+ + NADPH + L-Glutamine + 2-Oxoglutarate | cytosol | 1.4.1.13 | (smc04026 or smc01814) and smc04028 | -
rxn00182_c0: L-Glutamate:NAD+ oxidoreductase (deaminating) | H2O + NAD + L-Glutamate <=> H+ + NADH + NH3 + 2-Oxoglutarate | cytosol | 1.4.1.2, 1.4.1.3, 1.4.1.4 | smc04085 | -
rxn00189_c0: L-Glutamine amidohydrolase | H2O + L-Glutamine => L-Glutamate + NH3 | cytosol | 3.5.1.2, 3.5.1.38, 6.3.5.4 | smc00486 | - Closed in the default model.
rxn00184: L-Glutamate:NADP+ oxidoreductase (deaminating) | H2O + NADP + L-Glutamate => H+ + NADPH + NH3 + 2-Oxoglutarate | cytosol | 1.4.1.3, 1.4.1.4 | sma0228 | - Closed in the default model.
rxn00416_c0: L-aspartate:L-glutamine amido-ligase (AMP-forming) | ATP + H2O + L-Aspartate + L-Glutamine => PPi + L-Glutamate + AMP + L-Asparagine | cytosol | 6.3.5.4 | smb20652 | -
rxn00262_c0: L-Aspartic acid:oxygen oxidoreductase (deaminating) | H2O + O2 + L-Aspartate => H2O2 + Oxaloacetate + NH3 | cytosol | 1.4.3.16, 1.4.3.2 | smc02599 | -
rxn01434_c0: L-Citrulline:L-aspartate ligase (AMP-forming) | ATP + L-Aspartate + Citrulline <=> L-Argininosuccinate + PPi + AMP | cytosol | 6.3.4.5 | smc03826 | -
rxn00802_c0: N-(L-Argininosuccinate) arginie-lyase | L-Argininosuccinate <=> Fumarate + L-Arginine | cytosol | 4.3.2.1 | smc00725 or smb21094 | -
rxn00272_c0: L-Alanine:glyoxylate aminotransferase | L-Alanine + Glyoxalate <=> Glycine + Pyruvate | cytosol | 2.6.1.44 | sma1495 and sma1495 | -
rxn00278_c0: L-Alanine:NAD+ oxidoreductase (deaminating) | H2O + NAD + L-Alanine <=> H+ + NADH + Pyruvate + NH3 | cytosol | 1.4.1.1 | smc01169 | -

Genes: smc00725, smb21094, smc02181, smc00948, smb20745, smc00762, smc01594, smc02352, smc02599, sma0878, smc00231, smc04326, smc01578, smc00294, smc00387, smc02262, smb20039, smc01969, smc04386, smc03826, smc04026, smc01814, smc04028, sma1495, smc00486, smc01169, smc04085, smb20652, sma0228